Pentose and glucuronate interconversions in an organism or community that the file does not name
Subsystem of S12_minglc_871_04-11-2021 (andreas-wagner-uzh/community-assembly-2022), a genome-scale metabolic model of an organism or community that the file does not name. It holds 6 reactions.
The model file names no subsystems; reactions are grouped by the subsystem or pathway that their identifiers have in BiGG, VMH, KEGG or MetaCyc, so a group may be only a fragment of its pathway.

- NAD + L-Lyxitol <-> NADH + H+ + xylu-L in the cytosol. L-Arabitol:NAD+ 4-oxidoreductase (L-xylulose-forming), no gene assigned.
- NAD + 3dhguln <-> NADH + H+ + 23doguln in the cytosol. 3-Dehydro-L-gulonate:NAD+ 2-oxidoreductase, no gene assigned.
- NADP + Gulonate <-> NADPH + H+ + glcur in the cytosol. L-Gulonate:NADP+ 6-oxidoreductase, no gene assigned.
- NAD + Ribitol 5-phosphate <-> NADH + H+ + ru5p-D in the cytosol. D-Ribitol-5-phosphate:NAD+ 2-oxidoreductase, no gene assigned.
- NADP + L-Lyxitol <-> NADPH + H+ + arab-L in the cytosol. L-Arabitol:NADP+ 1-oxidoreductase, no gene assigned.
- NAD + Xylitol <-> NADH + H+ + xylu-D in the cytosol. Xylitol:NAD+ 2-oxidoreductase (D-xylulose-forming), no gene assigned.